One subsystem of Path2Models BMID000000141196, a genome-scale metabolic model of Frankia sp. (strain CcI3): 2 reactions and 6 genes.
The model assigns no subsystems; reactions are grouped by the KEGG pathway of their KEGG reaction, so a group may be only a fragment of its pathway. Arrows are two-way because the pipeline did not curate directions.

reaction | equation | compartment | EC | gene rule | PMID
R05506 | CoA + 3-oxo-3-phenylpropionyl-CoA <=> acetyl-CoA(4-) + benzoyl-CoA | intracellular | 2.3.1.-, 2.3.1.16 | Francci3_1330 or Francci3_2474 or Francci3_2997 or Francci3_1054 | -
R05440 | H(+) + NADH(2-) + ethylbenzene + dioxygen <=> cis-1,2-dihydro-3-ethylcatechol + NAD(+) | intracellular | 1.14.12.- | Francci3_1662 or Francci3_3074 | -

Genes: Francci3_1330, Francci3_2474, Francci3_2997, Francci3_1054, Francci3_1662, Francci3_3074

Subsystem: Ethylbenzene degradation